Cardiolipin Biosynthesis CL(i-13:0/i-20:0/a-21:0/18:2(9Z,11Z))[rac] (SMP0479688)

Organism: Homo sapiens
Category: Metabolite Pathway / Metabolic

Description:
Cardiolipin (CL) is an important component of the inner mitochondrial membrane where it constitutes about 20% of the total lipid composition. It is essential for the optimal function of numerous enzymes that are involved in mitochondrial energy metabolism (Wikipedia). Cardiolipin biosynthesis occurs mainly in the mitochondria, but there also exists an alternative synthesis route for CDP-diacylglycerol that takes place in the endoplasmic reticulum. This second route may supplement this pathway. All membrane-localized enzymes are coloured dark green in the image. First, dihydroxyacetone phosphate (or glycerone phosphate) from glycolysis is used by the cytosolic enzyme glycerol-3-phosphate dehydrogenase [NAD(+)] to synthesize sn-glycerol 3-phosphate. Second, the mitochondrial outer membrane enzyme glycerol-3-phosphate acyltransferase esterifies an acyl-group to the sn-1 position of sn-glycerol 3-phosphate to form 1-acyl-sn-glycerol 3-phosphate (lysophosphatidic acid or LPA). Third, the enzyme 1-acyl-sn-glycerol-3-phosphate acyltransferase converts LPA into phosphatidic acid (PA or 1,2-diacyl-sn-glycerol 3-phosphate) by esterifying an acyl-group to the sn-2 position of the glycerol backbone. PA is then transferred to the inner mitochondrial membrane to continue cardiolipin synthesis. Fourth, magnesium-dependent phosphatidate cytidylyltransferase catalyzes the conversion of PA into CDP-diacylglycerol. Fifth, CDP-diacylglycerol--glycerol-3-phosphate 3-phosphatidyltransferase synthesizes phosphatidylglycerophosphate (PGP). Sixth, phosphatidylglycerophosphatase and protein-tyrosine phosphatase dephosphorylates PGP to form phosphatidylglycerol (PG). Last, cardiolipin synthase catalyzes the synthesis of cardiolipin by transferring a phosphatidyl group from a second CDP-diacylglycerol to PG. It requires a divalent metal cation cofactor.

Reactions among these elements:
1. Dihydroxyacetone phosphate + NADH => Glycerol 3-phosphate + NAD; catalyst: Glycerol-3-phosphate dehydrogenase [NAD(+)], cytoplasmic (GPD1)
2. Isotridecanoyl-CoA + Glycerol 3-phosphate => Coenzyme A + LysoPA(i-13:0/0:0); catalyst: Glycerol-3-phosphate acyltransferase (GPAM)
3. LysoPA(i-13:0/0:0) + Isoeicosanoyl-CoA => PA(i-13:0/i-20:0) + Coenzyme A; catalyst: 1-Acyl-sn-glycerol-3-phosphate acyltransferase epsilon (AGPAT5)
4. Cytidine triphosphate + PA(i-13:0/i-20:0) => Pyrophosphate + CDP-DG(i-13:0/i-20:0); catalyst: Phosphatidate cytidylyltransferase 2 (CDS2)
5. CDP-DG(i-13:0/i-20:0) + Glycerol 3-phosphate => PGP(i-13:0/i-20:0) + Cytidine monophosphate; catalyst: CDP-diacylglycerol--glycerol-3-phosphate 3-phosphatidyltransferase, mitochondrial (PGS1)

Proteins:
Glycerol-3-phosphate dehydrogenase [NAD(+)], cytoplasmic (GPD1, P21695); 1-Acyl-sn-glycerol-3-phosphate acyltransferase epsilon (AGPAT5, Q9NUQ2); Phosphatidate cytidylyltransferase 2 (CDS2, O95674); CDP-diacylglycerol--glycerol-3-phosphate 3-phosphatidyltransferase, mitochondrial (PGS1, Q32NB8); Phosphatidylglycerophosphatase and protein-tyrosine phosphatase 1 (PTPMT1, Q8WUK0); Cardiolipin synthase (CRLS1, Q9UJA2); Glycerol-3-phosphate acyltransferase

Genes in the diagram:
GPAM

Metabolites:
CDP-DG(a-21:0/18:2(9Z,11Z)); CDP-DG(i-13:0/i-20:0); Coenzyme A; Cytidine monophosphate; Cytidine triphosphate; Dihydroxyacetone phosphate; Glycerol 3-phosphate; Hydrogen Ion; Isoeicosanoyl-CoA; Isotridecanoyl-CoA; LysoPA(i-13:0/0:0); NAD; NADH; PA(i-13:0/i-20:0); PG(16:0/16:0); PGP(i-13:0/i-20:0); Phosphate; Pyrophosphate; Water

References:
PMID 16678169, PMID 21173190, PMID 24549054, PMID 7772607, PMID 14702039, PMID 17974005